A KEGG organism pathway
Organism: Pseudomonas aeruginosa LES431 (Prokaryotes > Bacteria > other Gammaproteobacteria > Pseudomonas)
Projected from a reference pathway through KEGG orthologs, so not all of it need apply to this organism.

Interactions and regulation (reference wiring, genes placed by orthology)
* Key: -> activation, -| inhibition, => induced expression, =| repressed expression, --- binding, -+- dissociation, ..> indirect effect, -/- lost interaction, ... state change.
* Orthophosphate is linked to T223_29420 [phoR] (relation type not given)
* T223_29420 [phoR] -> T223_29415 [phoB] (phosphorylation)
* T223_29415 [phoB] => T223_08880 [ALP]
* Nitrate/Nitrite is linked to T223_05400 [narX] (relation type not given)
* T223_05400 [narX] -> T223_05395 [narL]/T223_14965 [narL] (phosphorylation)
* T223_05395 [narL]/T223_14965 [narL] => T223_05415 [narG]; narH; T223_05425 [narJ]; T223_05430 [narI]
* Magnesium cation is linked to T223_21165 [phoQ] (relation type not given)
* T223_21165 [phoQ] -> T223_21170 [phoP] (phosphorylation)
* T223_21170 [phoP] => T223_00960 [phoN]
* Polymyxin B is linked to T223_21165 [phoQ] (relation type not given)
* Potassium cation is linked to T223_28595 [envZ] (relation type not given)
* T223_28595 [envZ] -> T223_28600 [ompR] (phosphorylation)
* T223_21275 [rstB] -> T223_21280 [rstA] (phosphorylation)
* T223_02340 [creC] -> T223_02335 [creB] (phosphorylation)
* T223_09355 [cpxR] => T223_23350 [degP]
* T223_22550 [csrA] => T223_22415 [barA]
* T223_22415 [barA] -> T223_13300 [uvrY] (phosphorylation)
* Copper is linked to T223_11430 [cusS] group (T223_11430 [cusS], T223_14225 [cusS], T223_20310 [cusS], T223_26990 [cusS]) (relation type not given)
* T223_11430 [cusS] group -> T223_11435 [cusR] group (T223_11435 [cusR], T223_14230 [cusR], T223_20315 [cusR], T223_26985 [cusR]) (phosphorylation)
* T223_05050 [evgS]/T223_13910 [evgS] -> T223_00175 [evgA]/T223_05040 [evgA]/T223_10175 [evgA] (phosphorylation)
* L-Noradrenaline/L-Adrenaline -> T223_14445 [qseC]/T223_26420 [qseC]
* T223_14445 [qseC]/T223_26420 [qseC] -> T223_14450 [qseB]/T223_26415 [qseB] (phosphorylation)
* T223_14450 [qseB]/T223_26415 [qseB] => T223_21610 [fliC]; T223_20225 [fliA]; motC/T223_27340 [motA]
* Potassium cation -> T223_18895 [kdpD]
* T223_18895 [kdpD] -> T223_18890 [kdpE] (phosphorylation)
* T223_18890 [kdpE] => T223_18910 [kdpA]; T223_18905 [kdpB]; T223_18900 [kdpC]; T223_18915 [kdpF]
* T223_23400 [tctE] -> T223_23405 [tctD] (phosphorylation)
* T223_23405 [tctD] => T223_15925 [tctA]/T223_23425 [tctA]; T223_15920 [tctB]/T223_23420 [tctB]; T223_15915 [tctC]/T223_23415 [tctC]
* T223_23875 [pprA] -> T223_23890 [pprB] (phosphorylation)
* T223_23890 [pprB] => T223_25715 [cupE] group (T223_25715 [cupE], T223_25720 [cupE], T223_25725 [cupE], T223_25740 [cupE], T223_25730 [fimC], T223_04360 [fimD], T223_16335 [fimD], T223_22125 [fimD], T223_25735 [fimD]); T223_23940 [flp]; T223_23935 [cpaB] group (T223_23935 [cpaB], T223_23930 [cpaC], T223_23925 [cpaE], T223_23920 [cpaF], T223_23915 [tadB], T223_23910 [tadC], T223_23905 [tadD], T223_23895 [tadG])
* Nitrogen is linked to T223_28190 [glnL] (relation type not given)
* T223_28190 [glnL] -> glnG (phosphorylation)
* glnG => glnA group (glnA, T223_01475 [glnA], T223_01485 [glnA], T223_08565 [glnA], T223_16770 [glnA], T223_19250 [glnA], T223_30195 [glnA], T223_30270 [glnA])
* Succinate/(S)-Malate/L-Aspartate is linked to T223_28420 [dctB] (relation type not given)
* L-Noradrenaline/L-Adrenaline is linked to T223_14445 [qseC]/T223_26420 [qseC] (relation type not given)
* Colistin (INN)/Polymyxin B (INN) is linked to T223_18030 [parS] (relation type not given)
* T223_18030 [parS] -> T223_18025 [parR] (phosphorylation)
* T223_18025 [parR] =| T223_00955 [oprD]/T223_12240 [oprD]/T223_22255 [oprD]
* T223_18025 [parR] => T223_16870 [mexX]; T223_16875 [mexY]
* Fe-enterobactin is linked to T223_12305 [pfeS]/T223_22405 [pfeS] (relation type not given)
* T223_12305 [pfeS]/T223_22405 [pfeS] -> T223_12310 [pfeR]/T223_22410 [pfeR] (phosphorylation)
* T223_12310 [pfeR]/T223_22410 [pfeR] => T223_12300 [fepA]/T223_22400 [fepA]
* T223_28920 [algZ] -> T223_28915 [algR] (phosphorylation)
* T223_28915 [algR] => T223_07435 [algD]

Genes
* T223_29420: histidine kinase [K07636; EC 2.7.13.3]
* T223_29415: chemotaxis protein CheY [K07657]
* T223_08880: alkaline phosphatase [K01077; EC 3.1.3.1]
* T223_05230: alkaline phosphatase [K01113; EC 3.1.3.1]
* [EC:3.1.3.1]
* T223_14100: membrane protein [K02040]
* T223_29460: phosphate-binding protein [K02040]
* T223_21165: sensor histidine kinase [K07637; EC 2.7.13.3]
* T223_21170: transcriptional regulator [K07660]
* T223_00960: acid phosphatase [K09474; EC 3.1.3.2]
* T223_28595: ATPase [K07638; EC 2.7.13.3]
* T223_28600: chemotaxis protein CheY [K07659]
* T223_09355: chemotaxis protein CheY [K07662]
* T223_21275: sensor histidine kinase [K07639; EC 2.7.13.3]
* T223_21280: transcriptional regulator [K07661]
* T223_23350: serine peptidase [K04771; EC 3.4.21.107]
* T223_02340: sensor histidine kinase [K07641; EC 2.7.13.3]
* T223_02335: transcriptional regulator [K07663]
* T223_14200: multidrug transporter [K07799]
* T223_14205: multidrug transporter [K07788]
* T223_14210: nodulation protein [K07789]
* T223_07375: UDP-4-amino-4-deoxy-L-arabinose-oxoglutarate aminotransferase [K07806; EC 2.6.1.87]
* T223_11430: ATPase [K07644; EC 2.7.13.3]
* T223_14225: ATPase [K07644; EC 2.7.13.3]
* T223_20310: sensor histidine kinase [K07644; EC 2.7.13.3]
* T223_26990: histidine kinase [K07644; EC 2.7.13.3]
* T223_11435: transcriptional regulator [K07665]
* T223_14230: transcriptional regulator [K07665]
* T223_20315: transcriptional regulator [K07665]
* T223_26985: transcriptional regulator [K07665]
* T223_14445: sensor histidine kinase [K07645; EC 2.7.13.3]
* T223_26420: ATPase [K07645; EC 2.7.13.3]
* T223_14450: transcriptional regulator [K07666]
* T223_26415: transcriptional regulator [K07666]
* T223_21610: branched-chain alpha-keto acid dehydrogenase subunit E2 [K02406]
* T223_20225: RNA polymerase sigma 70 [K02405]
* motC (T223_20200): flagellar motor protein [K02556]
* T223_27340: flagellar motor protein MotA [K02556]
* T223_18895: histidine kinase [K07646; EC 2.7.13.3]
* T223_18890: Fis family transcriptional regulator [K07667]
* T223_18910: ATPase [K01546]
* T223_18905: potassium-transporting ATPase subunit [K01547; EC 7.2.2.6]
* T223_18900: ATPase [K01548]
* T223_18915: potassium-transporting ATPase F [K01545]
* T223_23400: sensor histidine kinase [K07649; EC 2.7.13.3]
* T223_23405: transcriptional regulator [K07774]
* T223_15925: tricarboxylate transporter [K07793]
* T223_23425: tripartite tricarboxylate transporter TctA [K07793]
* T223_15920: tripartite tricarboxylate transporter TctB [K07794]
* T223_23420: membrane protein [K07794]
* T223_15915: tricarboxylate transporter [K07795]
* T223_23415: C4-dicarboxylate ABC transporter substrate-binding protein [K07795]
* T223_00580: cytochrome B561 [K02259; EC 1.17.99.9]
* T223_00005: chromosomal replication initiation protein [K02313]
* T223_22460: membrane protein [K14205; EC 2.3.2.3]
* T223_18030: ATPase [K18072; EC 2.7.13.3]
* T223_18025: transcriptional regulator [K18073]
* T223_00955: porin [K18093; EC 3.4.21.-]
* T223_12240: membrane protein [K18093; EC 3.4.21.-]
* T223_22255: porin [K18093; EC 3.4.21.-]
* T223_16870: hemolysin [K18094]
* T223_16875: hydrogenase expression protein HypA [K18095]
* T223_05870: D-alanyl-D-alanine dipeptidase [K08641; EC 3.4.13.22]
* T223_23440: vancomycin resistance protein [K18346]
* T223_12305: histidine kinase [K19609; EC 2.7.13.3]
* T223_22405: histidine kinase [K19609; EC 2.7.13.3]
* T223_12310: transcriptional regulator [K19610]
* T223_22410: transcriptional regulator [K19610]
* T223_12300: outer membrane receptor FepA [K19611]
* T223_22400: outer membrane receptor FepA [K19611]
* T223_07675: malate dehydrogenase [K00027; EC 1.1.1.38]
* T223_28920: alginate O-acetyltransferase [K08082; EC 2.7.13.3]
* T223_28915: chemotaxis protein CheY [K08083]
* T223_07435: GDP-mannose 6-dehydrogenase [K00066; EC 1.1.1.132]
* T223_05400: nitrate/nitrite sensor protein NarX [K07673; EC 2.7.13.3]
* T223_05395: transcriptional regulator [K07684]
* T223_14965: transcriptional regulator [K07684]
* T223_05415: respiratory nitrate reductase subunit alpha [K00370; EC 1.7.5.1, 1.7.99.-]
* narH (T223_05420): nitrate reductase [K00371; EC 1.7.5.1, 1.7.99.-]
* T223_05430: nitrate reductase [K00374; EC 1.7.5.1, 1.7.99.-]
* T223_05425: NarJ [K00373]
* T223_04380: LuxR family transcriptional regulator [K07687]
* T223_06250: LuxR family transcriptional regulator [K07687]
* T223_10925: LuxR family transcriptional regulator [K07687]
* T223_22415: chemotaxis protein CheY [K07678; EC 2.7.13.3]
* T223_13300: chemotaxis protein CheY [K07689]
* T223_22550: carbon storage regulator [K03563]
* T223_05050: chemotaxis protein CheY [K07679; EC 2.7.13.3]
* T223_13910: chemotaxis protein CheY [K07679; EC 2.7.13.3]
* T223_00175: LuxR family transcriptional regulator [K07690]
* T223_05040: LuxR family transcriptional regulator [K07690]
* T223_10175: LuxR family transcriptional regulator [K07690]
* T223_23875: ATPase [K27076; EC 2.7.13.3]
* T223_23890: LuxR family transcriptional regulator [K27077]
* T223_25715: Spore coat protein U [K27078]
* T223_25720: spore coat protein [K27078]
* T223_25725: spore coat protein U [K27078]
* T223_25740: spore coat protein U [K27078]
* T223_25730: pilus assembly protein [K07346]
* T223_04360: usher protein [K07347]
* T223_16335: usher CupA3 [K07347]
* T223_22125: usher CupC3 [K07347]
* T223_25735: fimbrial biogenesis outer membrane usher protein [K07347]
* T223_23940: Flp/Fap pilin protein [K02651]
* T223_23935: RcpC [K02279]
* T223_23930: secretin [K02280]
* T223_23925: protein TadZ [K02282]
* T223_23920: TadA ATPase [K02283; EC 7.4.2.8]
* T223_23915: type II secretion system protein F [K12510]
* T223_23910: protein TadC [K12511]
* T223_23905: hypothetical protein [K27079]
* T223_23895: protein TadG [K27080]
* glnD (T223_06835): PII uridylyl-transferase [K00990; EC 2.7.7.59]
* T223_28190: sensor histidine kinase [K07708; EC 2.7.13.3]
* glnG (T223_28195): nitrogen regulation protein NR(I) [K07712]
* T223_01475: glutamine synthetase [K01915; EC 6.3.1.2]
* T223_01485: glutamine synthetase [K01915; EC 6.3.1.2]
* T223_08565: glutamate--ammonia ligase [K01915; EC 6.3.1.2]
* T223_16770: glutamine synthetase [K01915; EC 6.3.1.2]
* T223_19250: glutamine synthetase [K01915; EC 6.3.1.2]
* glnA (T223_28165): glutamine synthetase [K01915; EC 6.3.1.2]
* T223_30195: glutamine synthetase [K01915; EC 6.3.1.2]
* T223_30270: glutamine synthetase [K01915; EC 6.3.1.2]
* T223_26155: Fis family transcriptional regulator [K07713]
* T223_16960: short chain fatty acid transporter [K02106]
* T223_05155: acetyl-CoA acetyltransferase [K00626; EC 2.3.1.9]
* T223_14070: acetyl-CoA acetyltransferase [K00626; EC 2.3.1.9]
* T223_16965: acetyl-CoA acetyltransferase [K00626; EC 2.3.1.9]
* T223_18375: 3-ketoacyl-CoA thiolase [K00626; EC 2.3.1.9]
* T223_26465: acetyl-CoA acetyltransferase [K00626; EC 2.3.1.9]
* T223_28420: ATPase [K10125; EC 2.7.13.3]
* T223_30215: cytochrome

This pathway is Two-component system - Pseudomonas aeruginosa LES431.
KEGG pathway pael02020
Class: Environmental Information Processing > Signal transduction
